10-cis-heptadecenoyl-CoA degradation (yeast) in an organism or community that the file does not name
Subsystem of Clostridium_sp_M62 (aitorres2/Analysis-of-Metabolic-Interactions-in-a-Synthetic-Consortium-Including-Butyrogenic-Gut-Microbes), a genome-scale metabolic model of an organism or community that the file does not name. It holds 24 reactions and 2 genes.

1. Succinyl-CoA:acetyl-CoA C-acyltransferase, EC 2.3.1.9, 2.3.1.16
   CoA + 3-Oxoadipyl-CoA → Acetyl-CoA + Succinyl-CoA  (cytosol)
   Genes: contig_34_83769_82594

2. acetyl-CoA:propanoyl-CoA 2-C-acetyltransferase, EC 2.3.1.9, 2.3.1.16
   Acetyl-CoA + Propionyl-CoA ⇌ CoA + 2-Methylacetoacetyl-CoA  (cytosol)
   Genes: contig_34_83769_82594

3. butanoyl-CoA:acetyl-CoA C-butanoyltransferase, EC 2.3.1.9, 2.3.1.16
   Acetyl-CoA + Butyryl-CoA ⇌ CoA + 3-Oxohexanoyl-CoA  (cytosol)
   Genes: contig_34_83769_82594

4. Octanoyl-CoA:acetyl-CoA C-acyltransferase, EC 2.3.1.9, 2.3.1.16
   Acetyl-CoA + Octanoyl-CoA ⇌ CoA + 3-Oxodecanoyl-CoA  (cytosol)
   Genes: contig_34_83769_82594

5. myristoyl-CoA:acetylCoA C-myristoyltransferase, EC 2.3.1.9, 2.3.1.16
   Acetyl-CoA + Myristoyl-CoA ⇌ CoA + 3-Oxopalmitoyl-CoA  (cytosol)
   Genes: contig_34_83769_82594

6. Decanoyl-CoA:acetyl-CoA C-acyltransferase, EC 2.3.1.9, 2.3.1.16
   Acetyl-CoA + Decanoyl-CoA ⇌ CoA + 3-Oxododecanoyl-CoA  (cytosol)
   Genes: contig_34_83769_82594

7. Hexanoyl-CoA:acetyl-CoA C-acyltransferase, EC 2.3.1.9, 2.3.1.16
   Acetyl-CoA + Hexanoyl-CoA ⇌ CoA + 3-Oxooctanoyl-CoA  (cytosol)
   Genes: contig_34_83769_82594

8. rxn03796, EC 2.3.1.9, 2.3.1.16
   CoA + Benzoyl acetyl-CoA ⇌ H+ + Acetyl-CoA + Benzoyl-CoA  (cytosol)
   Genes: contig_34_83769_82594

9. Acyl-CoA:acetyl-CoA C-acyltransferase, EC 2.3.1.9, 2.3.1.16
   Acetyl-CoA + Acyl-CoA ⇌ CoA + 3-Oxoacyl-CoA  (cytosol)
   Genes: contig_34_83769_82594

10. Lauroyl-CoA:acetyl-CoA C-acyltransferase, EC 2.3.1.9, 2.3.1.16
   Acetyl-CoA + Lauroyl-CoA ⇌ CoA + 3-Oxotetradecanoyl-CoA  (cytosol)
   Genes: contig_34_83769_82594

11. rxn07681, EC 2.3.1.9, 2.3.1.16
   Acetyl-CoA + OPC6-CoA ⇌ CoA + 3-Oxo-OPC8-CoA  (cytosol)
   Genes: contig_34_83769_82594

12. rxn07685, EC 2.3.1.9, 2.3.1.16
   Acetyl-CoA + OPC4-CoA ⇌ CoA + 3-Oxo-OPC6-CoA  (cytosol)
   Genes: contig_34_83769_82594

13. rxn07689, EC 2.3.1.9, 2.3.1.16
   Acetyl-CoA + (+)-7-Isojasmonic acid CoA ⇌ CoA + 3-Oxo-OPC4-CoA  (cytosol)
   Genes: contig_34_83769_82594

14. rxn07727, EC 2.3.1.9, 2.3.1.16
   Acetyl-CoA + (4Z,7Z,10Z,13Z,16Z,19Z)-Docosahexaenoyl-CoA ⇌ CoA + (6Z,9Z,12Z,15Z,18Z,21Z)-3-Oxotetracosahexa-6,9,12,15,18,21-enoyl-CoA  (cytosol)
   Genes: contig_34_83769_82594

15. rxn07743, EC 2.3.1.9, 2.3.1.16
   Acetyl-CoA + (4Z,7Z,10Z,13Z,16Z)-Docosapentaenoyl-CoA ⇌ CoA + (6Z,9Z,12Z,15Z,18Z)-3-Oxotetracosapenta-6,9,12,15,18-enoyl-CoA  (cytosol)
   Genes: contig_34_83769_82594

16. 7-methyl-3-oxo-6-octenoyl-CoA:acetyl-CoA C-acyltransferase, EC 2.3.1.9, 2.3.1.16
   CoA + 7-Methyl-3-oxo-6-octenoyl-CoA ⇌ Acetyl-CoA + 5-Methylhex-4-enoyl-CoA  (cytosol)
   Genes: contig_34_83769_82594

17. 3-methylcrotonyl-CoA:acetyl-CoA C-acyltransferase, EC 2.3.1.9, 2.3.1.16
   CoA + 5-Methyl-3-oxo-4-hexenoyl-CoA ⇌ H+ + Acetyl-CoA + Dimethylacryloyl-CoA  (cytosol)
   Genes: contig_34_83769_82594

18. acetyl-CoA C-acyltransferase, putative / 3-ketoacyl-CoA thiolase, putative, EC 2.3.1.9, 2.3.1.16
   CoA + 3alpha,7alpha-Dihydroxy-5beta-24-oxocholestanoyl-CoA → Propionyl-CoA + Chenodeoxyglycocholoyl-CoA  (cytosol)
   Genes: contig_34_83769_82594

19. 3-ketoacyl-CoA thiolase, EC 2.3.1.9, 2.3.1.16
   CoA + 3-Oxostearoyl-CoA → H+ + Acetyl-CoA + Palmitoyl-CoA  (cytosol)
   Genes: contig_34_83769_82594

20. acyl-CoA oxidase (hexadecanoyl-CoA), peroxisomal, EC 1.3.3.6
   O2 + Palmitoyl-CoA → H2O2 + (2E)-Hexadecenoyl-CoA  (cytosol)
   Genes: contig_26_28215_27127

21. acyl-CoA oxidase (octadecanoyl-CoA), peroxisomal, EC 1.3.3.6
   H+ + O2 + strcoa → H2O2 + (2E)-Octadecenoyl-CoA  (cytosol)
   Genes: contig_26_28215_27127

22. acyl-CoA oxidase, EC 1.3.3.6
   O2 + Myristoyl-CoA → H2O2 + (2E)-Tetradecenoyl-CoA  (cytosol)
   Genes: contig_26_28215_27127

23. acyl-CoA oxidase (dodecanoyl-CoA), peroxisomal, EC 1.3.3.6
   O2 + Lauroyl-CoA → H2O2 + (2E)-Dodecenoyl-CoA  (cytosol)
   Genes: contig_26_28215_27127

24. acyl-CoA oxidase (decanoyl-CoA), peroxisomal, EC 1.3.3.6
   O2 + Decanoyl-CoA → H2O2 + (2E)-Decenoyl-CoA  (cytosol)
   Genes: contig_26_28215_27127

Genes: contig_34_83769_82594, contig_26_28215_27127